Cardiolipin Biosynthesis CL(a-15:0/17:0/20:0/21:0) (SMP0224478)

Organism: Homo sapiens
Category: Metabolite Pathway / Metabolic

Description:
Cardiolipin (CL) is an important component of the inner mitochondrial membrane where it constitutes about 20% of the total lipid composition. It is essential for the optimal function of numerous enzymes that are involved in mitochondrial energy metabolism (Wikipedia). Cardiolipin biosynthesis occurs mainly in the mitochondria, but there also exists an alternative synthesis route for CDP-diacylglycerol that takes place in the endoplasmic reticulum. This second route may supplement this pathway. All membrane-localized enzymes are coloured dark green in the image. First, dihydroxyacetone phosphate (or glycerone phosphate) from glycolysis is used by the cytosolic enzyme glycerol-3-phosphate dehydrogenase [NAD(+)] to synthesize sn-glycerol 3-phosphate. Second, the mitochondrial outer membrane enzyme glycerol-3-phosphate acyltransferase esterifies an acyl-group to the sn-1 position of sn-glycerol 3-phosphate to form 1-acyl-sn-glycerol 3-phosphate (lysophosphatidic acid or LPA). Third, the enzyme 1-acyl-sn-glycerol-3-phosphate acyltransferase converts LPA into phosphatidic acid (PA or 1,2-diacyl-sn-glycerol 3-phosphate) by esterifying an acyl-group to the sn-2 position of the glycerol backbone. PA is then transferred to the inner mitochondrial membrane to continue cardiolipin synthesis. Fourth, magnesium-dependent phosphatidate cytidylyltransferase catalyzes the conversion of PA into CDP-diacylglycerol. Fifth, CDP-diacylglycerol--glycerol-3-phosphate 3-phosphatidyltransferase synthesizes phosphatidylglycerophosphate (PGP). Sixth, phosphatidylglycerophosphatase and protein-tyrosine phosphatase dephosphorylates PGP to form phosphatidylglycerol (PG). Last, cardiolipin synthase catalyzes the synthesis of cardiolipin by transferring a phosphatidyl group from a second CDP-diacylglycerol to PG. It requires a divalent metal cation cofactor.

References:
PMID 16678169, PMID 21173190, PMID 22409430, PMID 16460752, PMID 24549054, PMID 7772607, PMID 14702039, PMID 17974005